Pathway: Glycine, serine and threonine metabolism - Bacillus sp. DU-106
KEGG pathway bacd00260
Organism: Bacillus sp. DU-106 (Prokaryotes > Bacteria > Bacilli > Bacillus)
Genes are placed on KEGG's reference pathway by orthology. The organism may not use every step.
Only part of this genome's gene assignments is listed here.
Class: Metabolism > Amino acid metabolism

Serine is derived from 3-phospho-D-glycerate, an intermediate of glycolysis, and glycine is derived from serine. Threonine is an essential amino acid, which animals cannot synthesize. In bacteria and plants, threonine is derived from aspartate.

Glycine cleavage system (module M00621, partly present)
Step 1: Glycine + Lipoylprotein => [Protein]-S8-aminomethyldihydrolipoyllysine + CO2. Reaction R03425.
Step 2: [Protein]-S8-aminomethyldihydrolipoyllysine + Tetrahydrofolate <=> Dihydrolipoylprotein + 5,10-Methylenetetrahydrofolate + Ammonia (R04125, EC 2.1.2.10). Catalysed by glycine cleavage system T protein (aminomethyltransferase): gcvT (C3Y97_21940).
Step 3: Dihydrolipoylprotein => Lipoylprotein. Dihydrolipoylprotein + NAD+ <=> Lipoylprotein + NADH + H+ (R03815, EC 1.8.1.4). Catalysed by dihydrolipoyl dehydrogenase: lpdA (C3Y97_13805), lpdA (C3Y97_20580), lpdA (C3Y97_21595).
Step 4: From the substrate of step 2: Glycine + Tetrahydrofolate => Ammonia + 5,10-Methylenetetrahydrofolate. Glycine + Tetrahydrofolate + NAD+ <=> 5,10-Methylenetetrahydrofolate + Ammonia + CO2 + NADH + H+ (R01221, EC 1.4.1.27). Catalysed by dihydrolipoyl dehydrogenase: lpdA; glycine cleavage system T protein (aminomethyltransferase): gcvT; glycine cleavage system H protein: gcvH (C3Y97_25975).

Further reactions
- L-Aspartate 4-semialdehyde => L-2,4-Diaminobutanoate. L-Glutamate + L-Aspartate 4-semialdehyde <=> 2-Oxoglutarate + L-2,4-Diaminobutanoate (R06977, EC 2.6.1.76). Catalysed by diaminobutyrate-2-oxoglutarate transaminase: ectB (C3Y97_16400).
